Cardiolipin Biosynthesis CL(20:3(11Z,14Z,17Z)/14:0/22:5(4Z,7Z,10Z,13Z,16Z)/18:0) (SMP0229128)

Organism: Homo sapiens
Category: Metabolite Pathway / Metabolic

Summary:
Cardiolipin (CL) is an important component of the inner mitochondrial membrane where it constitutes about 20% of the total lipid composition. It is essential for the optimal function of numerous enzymes that are involved in mitochondrial energy metabolism (Wikipedia). Cardiolipin biosynthesis occurs mainly in the mitochondria, but there also exists an alternative synthesis route for CDP-diacylglycerol that takes place in the endoplasmic reticulum. This second route may supplement this pathway. All membrane-localized enzymes are coloured dark green in the image. First, dihydroxyacetone phosphate (or glycerone phosphate) from glycolysis is used by the cytosolic enzyme glycerol-3-phosphate dehydrogenase [NAD(+)] to synthesize sn-glycerol 3-phosphate. Second, the mitochondrial outer membrane enzyme glycerol-3-phosphate acyltransferase esterifies an acyl-group to the sn-1 position of sn-glycerol 3-phosphate to form 1-acyl-sn-glycerol 3-phosphate (lysophosphatidic acid or LPA). Third, the enzyme 1-acyl-sn-glycerol-3-phosphate acyltransferase converts LPA into phosphatidic acid (PA or 1,2-diacyl-sn-glycerol 3-phosphate) by esterifying an acyl-group to the sn-2 position of the glycerol backbone. PA is then transferred to the inner mitochondrial membrane to continue cardiolipin synthesis. Fourth, magnesium-dependent phosphatidate cytidylyltransferase catalyzes the conversion of PA into CDP-diacylglycerol. Fifth, CDP-diacylglycerol--glycerol-3-phosphate 3-phosphatidyltransferase synthesizes phosphatidylglycerophosphate (PGP). Sixth, phosphatidylglycerophosphatase and protein-tyrosine phosphatase dephosphorylates PGP to form phosphatidylglycerol (PG). Last, cardiolipin synthase catalyzes the synthesis of cardiolipin by transferring a phosphatidyl group from a second CDP-diacylglycerol to PG. It requires a divalent metal cation cofactor.

Reactions among these elements:
1. Dihydroxyacetone phosphate + NADH => Glycerol 3-phosphate + NAD; catalysed by Glycerol-3-phosphate dehydrogenase [NAD(+)], cytoplasmic (GPD1)

Proteins:
Glycerol-3-phosphate dehydrogenase [NAD(+)], cytoplasmic (GPD1, P21695); 1-Acyl-sn-glycerol-3-phosphate acyltransferase epsilon (AGPAT5, Q9NUQ2); Phosphatidate cytidylyltransferase 2 (CDS2, O95674); CDP-diacylglycerol--glycerol-3-phosphate 3-phosphatidyltransferase, mitochondrial (PGS1, Q32NB8); Phosphatidylglycerophosphatase and protein-tyrosine phosphatase 1 (PTPMT1, Q8WUK0); Cardiolipin synthase (CRLS1, Q9UJA2); Glycerol-3-phosphate acyltransferase

Genes in the diagram:
GPAM

Metabolites:
CDP-DG(22:5(4Z,7Z,10Z,13Z,16Z)/18:0); Coenzyme A; Cytidine monophosphate; Cytidine triphosphate; Dihydroxyacetone phosphate; Eicosatrienoyl-CoA; Glycerol 3-phosphate; Hydrogen Ion; NAD; NADH; PG(16:0/16:0); Phosphate; Pyrophosphate; Tetradecanoyl-CoA ; Water

References:
PMID 16678169, PMID 21173190, PMID 22409430, PMID 16460752, PMID 24549054, PMID 7772607, PMID 14702039, PMID 17974005